One subsystem of blankName (SysBioChalmers/Yarrowia_Multifactor), a genome-scale metabolic model of Yarrowia lipolytica CLIB122: 24 reactions and 3 genes.

1. glutathione transport
   glutathione [cytoplasm] -> glutathione [vacuole] Closed in the default model.

2. glycogen vacuolar 'transport' via autophagy
   glycogen [cytoplasm] -> glycogen [vacuole] Closed in the default model.

3. glucose transport, vacuolar
   D-glucose [cytoplasm] -> D-glucose [vacuole] Closed in the default model.

4. phosphate transport
   phosphate [cytoplasm] -> phosphate [vacuole] Closed in the default model.

5. trehalose vacuolar transport
   trehalose [cytoplasm] -> trehalose [vacuole] Closed in the default model.

6. water diffusion
   H2O [cytoplasm] -> H2O [vacuole] Closed in the default model.

7. L-asparagine transport
   H+_p+1 [vacuole] + L-asparagine [cytoplasm] -> H+_p+1 [cytoplasm] + L-asparagine [vacuole] Closed in the default model.

8. H+ diffusion
   H+_p+1 [cytoplasm] -> H+_p+1 [vacuole] Closed in the default model.

9. L-aspartate transport
   H+_p+1 [vacuole] + L-asparagine [vacuole] -> H+_p+1 [cytoplasm] + L-asparagine [cytoplasm] Closed in the default model.

10. L-aspartate transport
   H+_p+1 [vacuole] + L-aspartate [vacuole] -> H+_p+1 [cytoplasm] + L-aspartate [cytoplasm] Closed in the default model.

11. L-glutamate transport
   H+_p+1 [vacuole] + L-glutamate [vacuole] -> H+_p+1 [cytoplasm] + L-glutamate [cytoplasm] Closed in the default model.

12. L-glutamine transport
   H+_p+1 [vacuole] + L-glutamine [cytoplasm] -> H+_p+1 [cytoplasm] + L-glutamine [vacuole] Closed in the default model.

13. L-glutamine transport
   H+_p+1 [vacuole] + L-glutamine [vacuole] -> H+_p+1 [cytoplasm] + L-glutamine [cytoplasm] Closed in the default model.

14. L-isoleucine transport
   H+_p+1 [vacuole] + L-isoleucine [cytoplasm] -> H+_p+1 [cytoplasm] + L-isoleucine [vacuole]

15. L-isoleucine transport
   H+_p+1 [vacuole] + L-isoleucine [vacuole] -> H+_p+1 [cytoplasm] + L-isoleucine [cytoplasm] Closed in the default model.

16. L-leucine transport, vacuoluar
   H+_p+1 [vacuole] + L-leucine [cytoplasm] -> H+_p+1 [cytoplasm] + L-leucine [vacuole] Closed in the default model.

17. L-leucine transport, vacuoluar
   H+_p+1 [vacuole] + L-leucine [vacuole] -> H+_p+1 [cytoplasm] + L-leucine [cytoplasm] Closed in the default model.

18. L-tyrosine transport
   H+_p+1 [vacuole] + L-tyrosine [cytoplasm] -> H+_p+1 [cytoplasm] + L-tyrosine [vacuole] Closed in the default model.

19. L-tyrosine transport
   H+_p+1 [vacuole] + L-tyrosine [vacuole] -> H+_p+1 [cytoplasm] + L-tyrosine [cytoplasm] Closed in the default model.

20. putrescine transport
   H+_p+1 [vacuole] + putrescine [cytoplasm] -> H+_p+1 [cytoplasm] + putrescine [vacuole] Closed in the default model.

21. spermidine transport
   H+_p+1 [vacuole] + spermidine [cytoplasm] -> H+_p+1 [cytoplasm] + spermidine [vacuole] Closed in the default model.

22. spermine transport
   H+_p+1 [vacuole] + spermine [cytoplasm] -> H+_p+1 [cytoplasm] + spermine [vacuole]
   Genes: YALI0B21142g Closed in the default model.

23. spermine transport
   H+_p+1 [vacuole] + spermine [cytoplasm] -> H+_p+1 [cytoplasm] + spermine [vacuole]
   Genes: YALI0A15576g Closed in the default model.

24. spermine transport
   H+_p+1 [vacuole] + spermine [cytoplasm] -> H+_p+1 [cytoplasm] + spermine [vacuole]
   Genes: YALI0F07062g Closed in the default model.

Genes: YALI0B21142g, YALI0A15576g, YALI0F07062g

Subsystem: Transport, vacuole